glycolysis I (from glucose 6-phosphate) in an organism or community that the file does not name
Subsystem of Rectum.out.p_ctg.gfa.seq.fa.len.linear.fa.bin.721 (ParkinsonLab/ChickenGIT_modeling), a genome-scale metabolic model of an organism or community that the file does not name. It holds 22 reactions and 7 genes.

1. ATP:pyruvate 2-O-phosphotransferase, EC 2.7.1.40
   ADP + H+ + Phosphoenolpyruvate => ATP + Pyruvate  (cytosol)
   Genes: sequence_2_300569_302296
   KEGG R00200; MetaNetX MNXR103371

2. GTP:pyruvate 2-O-phosphotransferase, EC 2.7.1.40
   H+ + Phosphoenolpyruvate + GDP => Pyruvate + GTP  (cytosol)
   Genes: sequence_2_300569_302296
   KEGG R00430; MetaNetX MNXR100460

3. CTP:pyruvate 2-O-phosphotransferase, EC 2.7.1.40
   H+ + Phosphoenolpyruvate + CDP => Pyruvate + CTP  (cytosol)
   Genes: sequence_2_300569_302296
   KEGG R00572; MetaNetX MNXR103373

4. UTP:pyruvate 2-O-phosphotransferase, EC 2.7.1.40
   H+ + UDP + Phosphoenolpyruvate => UTP + Pyruvate  (cytosol)
   Genes: sequence_2_300569_302296
   KEGG R00659; MetaNetX MNXR103372

5. ITP:pyruvate 2-O-phosphotransferase, EC 2.7.1.40
   H+ + Phosphoenolpyruvate + IDP => Pyruvate + ITP  (cytosol)
   Genes: sequence_2_300569_302296
   KEGG R00724; MetaNetX MNXR103374

6. D-Fructose-1,6-bisphosphate 1-phosphohydrolase, EC 3.1.3.11
   H2O + D-fructose-1,6-bisphosphate => Phosphate + D-fructose-6-phosphate  (cytosol)
   Genes: sequence_2_366047_367948
   KEGG R00762; MetaNetX MNXR106670

7. D-glucose-6-phosphate aldose-ketose-isomerase, EC 5.3.1.9
   D-glucose-6-phosphate <=> D-fructose-6-phosphate  (cytosol)
   Genes: sequence_1_404542_405828
   KEGG R00771; MetaNetX MNXR106678

8. beta-D-Glucose 6-phosphate ketol-isomerase, EC 5.3.1.9
   beta-D-Glucose 6-phosphate <=> D-fructose-6-phosphate  (cytosol)
   Genes: sequence_1_404542_405828

9. D-fructose-1,6-bisphosphate D-glyceraldehyde-3-phosphate-lyase (glycerone-phosphate-forming), EC 4.1.2.13, 4.1.2.7
   D-fructose-1,6-bisphosphate <=> Glycerone-phosphate + Glyceraldehyde3-phosphate  (cytosol)
   Genes: sequence_2_118682_119608
   KEGG R01068; MetaNetX MNXR99459

10. D-glyceraldehyde-3-phosphate aldose-ketose-isomerase, EC 5.3.1.1
   Glyceraldehyde3-phosphate <=> Glycerone-phosphate  (cytosol)
   Genes: sequence_3_383432_384172
   KEGG R01015; MetaNetX MNXR104918

11. Sedoheptulose 1,7-bisphosphate D-glyceraldehyde-3-phosphate-lyase, EC 4.1.2.13, 4.1.2.7
   Sedoheptulose 1,7-bisphosphate <=> Glycerone-phosphate + D-Erythrose4-phosphate  (cytosol)
   Genes: sequence_2_118682_119608
   KEGG R01829; MetaNetX MNXR99461

12. D-Fructose 1-phosphate D-glyceraldehyde-3-phosphate-lyase, EC 4.1.2.13, 4.1.2.7
   D-fructose-1-phosphate <=> Glycerone-phosphate + D-Glyceraldehyde  (cytosol)
   Genes: sequence_2_118682_119608
   KEGG R02568; MetaNetX MNXR99460

13. beta-D-fructose-1,6-bisphosphate D-glyceraldehyde-3-phosphate-lyase (glycerone-phosphate-forming), EC 4.1.2.13, 4.1.2.7
   1,6-di-O-phosphonato-beta-D-fructofuranose <=> Glycerone-phosphate + Glyceraldehyde3-phosphate  (cytosol)
   Genes: sequence_2_118682_119608

14. dATP:pyruvate 2-O-phosphotransferase, EC 2.7.1.40
   H+ + Phosphoenolpyruvate + dADP => Pyruvate + dATP  (cytosol)
   Genes: sequence_2_300569_302296
   KEGG R01138; MetaNetX MNXR97145

15. 2-Phospho-D-glycerate 2,3-phosphomutase, EC 5.4.2.12
   2-Phospho-D-glycerate <=> 3-Phosphoglycerate  (cytosol)
   Genes: sequence_3_384211_385707
   KEGG R01518; MetaNetX MNXR102547

16. ATP:3-phospho-D-glycerate 1-phosphotransferase, EC 2.7.2.3
   ATP + 3-Phosphoglycerate <=> ADP + 1,3-Bisphospho-D-glycerate  (cytosol)
   Genes: sequence_3_382220_383398
   KEGG R01512; MetaNetX MNXR102538

17. dGTP:pyruvate 2-O-phosphotransferase, EC 2.7.1.40
   H+ + Phosphoenolpyruvate + dGDP => Pyruvate + dGTP  (cytosol)
   Genes: sequence_2_300569_302296
   KEGG R01858; MetaNetX MNXR95613

18. NTP:pyruvate O2-phosphotransferase, EC 2.7.1.40
   H+ + Phosphoenolpyruvate + NDP => Pyruvate + NTP  (cytosol)
   Genes: sequence_2_300569_302296
   KEGG R02320; MetaNetX MNXR107441

19. alpha-D-Glucose 6-phosphate ketol-isomerase, EC 5.3.1.9
   D-glucose-6-phosphate <=> beta-D-Glucose 6-phosphate  (cytosol)
   Genes: sequence_1_404542_405828

20. alpha-D-Glucose 6-phosphate ketol-isomerase, EC 5.3.1.9
   6-O-phosphonato-alpha-D-glucopyranose <=> 6-O-phosphonato-beta-D-fructofuranose  (cytosol)
   Genes: sequence_1_404542_405828

21. beta-D-Fructose 1,6-bisphosphate 1-phosphohydrolase, EC 3.1.3.11
   H2O + 1,6-di-O-phosphonato-beta-D-fructofuranose => Phosphate + 6-O-phosphonato-beta-D-fructofuranose  (cytosol)
   Genes: sequence_2_366047_367948

22. Fructose-bisphosphatase, EC 3.1.3.11
   H2O + 1,6-di-O-phosphonato-beta-D-fructofuranose => Phosphate + D-fructose-6-phosphate  (cytosol)
   Genes: sequence_2_366047_367948